# DNA replication - Azotobacter vinelandii CA
KEGG pathway avl03030
Organism: Azotobacter vinelandii CA (Prokaryotes > Bacteria > other Gammaproteobacteria > Azotobacter)
Derived from the reference map by orthology, which does not show that the pathway is active here.
Class: Genetic Information Processing > Replication and repair

## Genes
- AvCA_05890: DNA polymerase III, epsilon subunit [K02342; EC 2.7.7.7]
- dnaQ (AvCA_29590): DNA polymerase III subunit epsilon [K02342; EC 2.7.7.7]
- dnaE (AvCA_38840): DNA polymerase III subunit alpha [K02337; EC 2.7.7.7]
- dnaX (AvCA_19830): DNA polymerase III subunits gamma and tau [K02343; EC 2.7.7.7]
- holB (AvCA_14980): DNA polymerase III subunit delta' [K02341; EC 2.7.7.7]
- holA (AvCA_08980): DNA polymerase III subunit delta [K02340; EC 2.7.7.7]
- AvCA_11640: DNA polymerase III subunit chi [K02339; EC 2.7.7.7]
- AvCA_00020: DNA polymerase III subunit beta [K02338; EC 2.7.7.7]
- dnaB (AvCA_07680): replicative DNA helicase [K02314; EC 5.6.2.3]
- dnaG (AvCA_46990): DNA primase [K02316; EC 2.7.7.101]
- AvCA_06540: single-stranded DNA-binding protein [K03111]
- rnhA (AvCA_29600): ribonuclease H [K03469; EC 3.1.26.4]
- rnhB (AvCA_38850): ribonuclease HII [K03470; EC 3.1.26.4]
- polA (AvCA_00630): DNA polymerase I [K02335; EC 2.7.7.7]
- ligB (AvCA_03590): NAD-dependent DNA ligase LigB [K01972; EC 6.5.1.2]
- ligA (AvCA_30290): NAD-dependent DNA ligase LigA [K01972; EC 6.5.1.2]
